# Inositol phosphate metabolism - Cutibacterium acnes 6609
KEGG pathway pcn00562
Organism: Cutibacterium acnes 6609 (Prokaryotes > Bacteria > Actinomycetota > Cutibacterium)
Genes are placed on KEGG's reference pathway by orthology. The organism may not use every step.
Class: Metabolism > Carbohydrate metabolism

[Reactions]
- myo-Inositol <=> 2,4,6/3,5-Pentahydroxycyclohexanone. myo-Inositol + NAD+ <=> 2,4,6/3,5-Pentahydroxycyclohexanone + NADH + H+ (R01183, EC 1.1.1.18). Catalysed by myo-inositol 2-dehydrogenase / D-chiro-inositol 1-dehydrogenase: TIB1ST10_02405.
- 2,4,6/3,5-Pentahydroxycyclohexanone <=> 3D-3,5/4-Trihydroxycyclohexane-1,2-dione. 2,4,6/3,5-Pentahydroxycyclohexanone <=> 3D-3,5/4-Trihydroxycyclohexane-1,2-dione + H2O (R02782, EC 4.2.1.44). Catalysed by inosose dehydratase: TIB1ST10_02400.
- 3D-3,5/4-Trihydroxycyclohexane-1,2-dione => 5-Deoxy-D-glucuronate. 3D-3,5/4-Trihydroxycyclohexane-1,2-dione + H2O <=> 5-Deoxy-D-glucuronate (R08603, EC 3.7.1.22). Catalysed by 3D-(3,5/4)-trihydroxycyclohexane-1,2-dione acylhydrolase (decyclizing): TIB1ST10_02345.
- 5-Deoxy-D-glucuronate <=> 2-Deoxy-5-keto-D-gluconic acid (R08503, EC 5.3.1.30). Catalysed by 5-deoxy-glucuronate isomerase: TIB1ST10_02340.
- 2-Deoxy-5-keto-D-gluconic acid => 2-Deoxy-5-keto-D-gluconic acid 6-phosphate. 2-Deoxy-5-keto-D-gluconic acid + ATP <=> 2-Deoxy-5-keto-D-gluconic acid 6-phosphate + ADP (R05661, EC 2.7.1.92). Catalysed by 5-dehydro-2-deoxygluconokinase: TIB1ST10_02330.
- 3-Oxopropanoate => Acetyl-CoA. 3-Oxopropanoate + CoA + NAD+ <=> Acetyl-CoA + CO2 + NADH + H+ (R00705, EC 1.2.1.18, 1.2.1.27). Catalysed by malonate-semialdehyde dehydrogenase (acetylating) / methylmalonate-semialdehyde dehydrogenase: TIB1ST10_02355.
- 3-Oxopropanoate => Acetyl-CoA. 3-Oxopropanoate + CoA + NADP+ <=> Acetyl-CoA + CO2 + NADPH + H+ (R00706, EC 1.2.1.18). Catalysed by malonate-semialdehyde dehydrogenase (acetylating) / methylmalonate-semialdehyde dehydrogenase: TIB1ST10_02355.
- Glycerone phosphate => D-Glyceraldehyde 3-phosphate. D-Glyceraldehyde 3-phosphate <=> Glycerone phosphate (R01015, EC 5.3.1.1). Catalysed by triosephosphate isomerase (TIM): tpiA (TIB1ST10_04225).
- 1D-myo-Inositol 3-phosphate => 1-Phosphatidyl-1D-myo-inositol 3-phosphate. 1D-myo-Inositol 3-phosphate + CDP-diacylglycerol <=> 1-Phosphatidyl-1D-myo-inositol 3-phosphate + CMP (R13328, EC 2.7.8.-). Catalysed by phosphatidylinositol phosphate synthase: TIB1ST10_05535.
- 1D-chiro-Inositol <=> 1-Keto-D-chiro-inositol. 1D-chiro-Inositol + NAD+ <=> 1-Keto-D-chiro-inositol + NADH + H+ (R09951, EC 1.1.1.369). Catalysed by myo-inositol 2-dehydrogenase / D-chiro-inositol 1-dehydrogenase: TIB1ST10_02405.
